Ascorbate and aldarate metabolism in Escherichia coli KTE233
Subsystem of AGORA2 Escherichia coli KTE233, a genome-scale metabolic model of Escherichia coli KTE233, version 2.01. It holds 8 reactions and 11 genes.

reaction | equation | compartment | EC | gene rule | PMID
2-Dehydro-3-deoxy-L-arabinonate hydro-lyase | 2-Dehydro-3-deoxy-L-pentonate → 2,5-Dioxopentanoate + H2O | cytosol | 4.2.1.43 | A191_RS22535 or WP_000048190.1 | -
L-ascorbate 6-phosphate lactonase | L-ascorbate-6-phosphate + H2O → 3-keto-L-gulonate-6-phosphate + H+ | cytosol | 3.1.1.- | A191_RS11480 | -
galactarate dehydratase | D-Galactarate → 5-Dehydro-4-deoxy-D-glucarate + H2O | cytosol | 4.2.1.42 | A191_RS17020 or (WP_001226588.1 or A191_RS13705) | -
5-dehydro-4-deoxyglucarate aldolase | 5-Dehydro-4-deoxy-D-glucarate → 2-Hydroxy-3-oxopropanoate + Pyruvate | cytosol | 4.1.2.20 | A191_RS17030 | -
2-dehydro-3-deoxyglucarate aldolase (EC 4.1.2.20) | 2-Hydroxy-3-oxopropanoate + Pyruvate ⇌ 2-Dehydro-3-deoxy-D-glucarate | cytosol | 4.1.2.20 | A191_RS17030 | -
glucarate dehydratase | D-glucarate(2-) → 5-Dehydro-4-deoxy-D-glucarate + H2O | cytosol | 4.2.1.40 | WP_001547674.1 or A191_RS18850 or WP_001547675.1 | -
D-glucarate hydro-lyase | D-glucarate(2-) → 2-Dehydro-3-deoxy-D-glucarate + H2O | cytosol | 4.2.1.40 | WP_001547674.1 or A191_RS18850 or WP_001547675.1 | -
L-Gulono-1,4-lactone lactonohydrolase | L-gulono-1,4-lactone + H2O ⇌ L-gulonate + H+ | cytosol | - | WP_000635545.1 | -

Genes: A191_RS22535, WP_000048190.1, A191_RS17030, A191_RS11480, A191_RS17020, WP_001226588.1, A191_RS13705, WP_001547674.1, A191_RS18850, WP_001547675.1, WP_000635545.1